One subsystem of 1507806.50 (emmamglass/PATHGENN), a genome-scale metabolic model of Campylobacter fetus subsp. testudinum: 5 reactions and 2 genes.
The model file names no subsystems; reactions are grouped by the subsystem or pathway that their identifiers have in BiGG, VMH, KEGG or MetaCyc, so a group may be only a fragment of its pathway.
Identifiers like mes:Meso_3721 are KEGG genes, often of other species, which seem to stand in for this genome's matching genes.

- Perillyl alcohol + NAD <=> Perillaldehyde + NADH + H+ in the cytosol. Perillyl-alcohol:NAD+ oxidoreductase (EC 1.1.1.144), encoded by ag:AAC25032.
- (+)-Limonene + NADPH + O2 + H+ => Limonene oxide + H2O + NADP in the cytosol. limonene,NADPH:oxygen oxidoreductase (EC 1.14.13.107), encoded by mes:Meso_3721.
- NADH + O2 + H+ + Limonene => (4S)-Limonene-1,2-epoxide + H2O + NAD in the cytosol. (S)-limonene,NADH:oxygen oxidoreductase (EC 1.14.13.107), encoded by mes:Meso_3721.
- NADH + O2 + H+ + (+)-Limonene => H2O + NAD + Limonene oxide in the cytosol. Limonene 1,2-Monooxygenase (EC 1.14.13.107), encoded by mes:Meso_3721.
- NADPH + O2 + H+ + Limonene => H2O + NADP + (4S)-Limonene-1,2-epoxide in the cytosol. (S)-limonene,NADPH:oxygen oxidoreductase (EC 1.14.13.107), encoded by mes:Meso_3721.

Genes: ag:AAC25032, mes:Meso_3721

Subsystem: Limonene and pinene degradation